AGORA2 Bifidobacterium longum longum ATCC 55813: Pyrimidine catabolism
Organism: Bifidobacterium longum longum ATCC 55813
9 reactions and 7 genes.

1. Cytosine Deaminase (CSND), EC 3.5.4.1
   cytosine + H2O + H+ → Ammonium + uracil  (cytosol)
   Genes: 548480.3.peg.843

2. NAD dependent dihydoorotic acid dehydrogenase (DHORDnad)
   (S)-dihydroorotate + NAD+ → H+ + NADH + Orotate  (cytosol)
   Genes: 548480.3.1119_10.peg or 548480.3.1120_11.peg

3. DUTP Diphosphatase (DUTPDP), EC 3.6.1.-, 3.6.1.23, 3.6.1.9
   dUTP + H2O → dUMP + H+ + Diphosphate  (cytosol)
   Genes: 548480.3.peg.1465

4. 5-Nucleotidase (dUMP) (NTD1), EC 3.1.3.5, 3.1.3.89
   dUMP + H2O → Deoxyuridine + phosphate  (cytosol)
   Genes: 548480.3.peg.848 or (548480.3.peg.858 and 548480.3.peg.859)

5. 5-Methylcytosine aminohydrolase (MCSNAH1r), EC 3.5.4.1
   5-Methylcytosine + H2O + H+ → Ammonium + Thymine  (cytosol)
   Genes: 548480.3.peg.843

6. 5-Nucleotidase (UMP) (NTD2), EC 3.1.3.5
   H2O + UMP → phosphate + Uridine  (cytosol)
   Genes: 548480.3.peg.848 or (548480.3.peg.858 and 548480.3.peg.859)

7. 5-Nucleotidase (dCMP) (NTD3), EC 3.1.3.5, 3.1.3.89
   dCMP + H2O → Deoxycytidine + phosphate  (cytosol)
   Genes: 548480.3.peg.848 or (548480.3.peg.858 and 548480.3.peg.859)

8. 5-Nucleotidase (CMP) (NTD4), EC 3.1.3.5, 3.1.3.91
   CMP + H2O → Cytidine + phosphate  (cytosol)
   Genes: 548480.3.peg.848 or (548480.3.peg.858 and 548480.3.peg.859)

9. 5-Nucleotidase (dTMP) (NTD5), EC 3.1.3.35, 3.1.3.5, 3.1.3.89
   dTMP + H2O → phosphate + Thymidine  (cytosol)
   Genes: 548480.3.peg.848 or (548480.3.peg.858 and 548480.3.peg.859)

Genes: 548480.3.peg.843, 548480.3.1119_10.peg, 548480.3.1120_11.peg, 548480.3.peg.1465, 548480.3.peg.848, 548480.3.peg.858, 548480.3.peg.859